44275.5 (emmamglass/PATHGENN): Histidine metabolism
Organism: Leptospira interrogans serovar Copenhageni
11 reactions and 14 genes.
The model file names no subsystems; reactions are grouped by the subsystem or pathway that their identifiers have in BiGG, VMH, KEGG or MetaCyc, so a group may be only a fragment of its pathway.
The model names genes by KEGG entries, such as grs:C7S20_17155. These are probably homologs, not this organism's own genes.

1. N-Methylhistamine:Oxygen Oxidoreductase (Deaminating) (Copper-Containing) (rxn03195_c), EC 1.4.3.4
   3-Methylhistamine + H2O + O2 → Methylimidazoleacetaldehyde + NH3 + H2O2  (cytosol)
   Genes: grs:C7S20_17155 or cthe:Chro_2389

2. Imidazole acetaldehyde:NAD+ oxidoreductase (rxn32516_c), EC 1.2.1.3
   Imidazole acetaldehyde + H2O + NAD ⇌ 4-Imidazoleacetate + NADH + 2 H+  (cytosol)
   Genes: sld:T261_0279 or lic:LIC_12761

3. Histidinol dehydrogenase (rxn19896_c), EC 1.1.1.23
   L-Histidinol + NAD ⇌ NADH + H+ + L-Histidinal  (cytosol)
   Genes: lic:LIC_11453

4. Histidinal dehydrogenase (rxn19892_c), EC 1.1.1.23
   L-Histidinal + H2O + NAD ⇌ L-Histidine + NADH + 2 H+  (cytosol)
   Genes: lic:LIC_11453

5. Phosphoribosyladenosine Triphosphate:Pyrophosphate Phosphoribosyltransferase (rxn19213_c), EC 2.4.2.17
   ATP + PRPP → PPi + H+ + Phosphoribosyl-ATP  (cytosol)
   Genes: lil:LA_1262 or lil:LA_1111

6. Phosphoribosyl-Atp Pyrophosphatase (rxn19898_c), EC 3.6.1.31
   Phosphoribosyl-ATP + H2O → PPi + 2 H+ + Phosphoribosyl-AMP  (cytosol)
   Genes: lil:LB_079

7. 1-(5-phospho-D-ribosyl)-AMP 1,6-hydrolase (rxn30697_c), EC 3.5.4.19
   Phosphoribosyl-AMP + H2O ⇌ phosphoribosylformiminoaicar-phosphate  (cytosol)
   Genes: lic:LIC_13016

8. 1-(5-Phosphoribosyl)-5-[(5-Phosphoribosylamino)Methylideneamino]Imidazole-4-Carboxamide Ketol-Isomerase (rxn20608_c), EC 5.3.1.16
   phosphoribosylformiminoaicar-phosphate ⇌ phosphoribulosylformimino-AICAR-phosphate  (cytosol)
   Genes: lil:LA_0126

9. GLUTAMIDOTRANS-RXN (rxn19830_c), EC 2.4.2.-, 4.1.3.-, 4.3.2.10
   L-Glutamine + phosphoribulosylformimino-AICAR-phosphate → D-erythro-imidazol-glycerol-phosphate + L-Glutamate + H+ + AICAR  (cytosol)
   Genes: lil:LA_0125 or lil:LA_2506

10. 5-Amino-2-oxopentanoate:2-oxoglutarate aminotransferase (rxn38148_c), EC 2.6.1.9
   imidazole acetol-phosphate + L-Glutamate ⇌ L-histidinol-phosphate + 2-Oxoglutarate  (cytosol)
   Genes: lil:LA_1182

11. D-erythro-1-(Imidazol-4-yl)glycerol 3-phosphate hydro-lyase (rxn30708_c), EC 4.2.1.19
   D-erythro-imidazol-glycerol-phosphate → H2O + imidazole acetol-phosphate  (cytosol)
   Genes: lil:LA_0124